A KEGG organism pathway
Organism: Actinoplanes friuliensis (Prokaryotes > Bacteria > Actinomycetota > Actinoplanes) (part 1 of 9)
Genes are placed on KEGG's reference pathway by orthology. The organism may not use every step.

## Reaction sequence 1
1. Acetyl-CoA + Oxaloacetate <=> Citrate. Citrate + CoA <=> Acetyl-CoA + H2O + Oxaloacetate (R00351, EC 2.3.3.1). Catalysed by citrate synthase: AFR_02200, AFR_03870, AFR_16665, AFR_16670, AFR_26960.
2. Citrate <=> Isocitrate. Citrate <=> cis-Aconitate + H2O (R01325, EC 4.2.1.3). Catalysed by aconitate hydratase A / 2-methylisocitrate dehydratase: AFR_10930. Then: Isocitrate <=> cis-Aconitate + H2O (R01900, EC 4.2.1.3). Catalysed by aconitate hydratase A / 2-methylisocitrate dehydratase: AFR_10930. Alternatively: Citrate <=> Isocitrate (R01324, EC 4.2.1.3). Catalysed by aconitate hydratase A / 2-methylisocitrate dehydratase: AFR_10930.
3. Isocitrate <=> 2-Oxoglutarate. Isocitrate + NADP+ <=> Oxalosuccinate + NADPH + H+ (R01899, EC 1.1.1.42). Catalysed by isocitrate dehydrogenase: AFR_05140. Then: Oxalosuccinate <=> 2-Oxoglutarate + CO2 (R00268, EC 1.1.1.42). Catalysed by isocitrate dehydrogenase: AFR_05140. Alternatively: Isocitrate + NADP+ <=> 2-Oxoglutarate + CO2 + NADPH + H+ (R00267, EC 1.1.1.42). Catalysed by isocitrate dehydrogenase: AFR_05140.
4. 2-Oxoglutarate + Enzyme N6-(lipoyl)lysine => [Dihydrolipoyllysine-residue succinyltransferase] S-succinyldihydrolipoyllysine. 2-Oxoglutarate + Thiamin diphosphate <=> 3-Carboxy-1-hydroxypropyl-ThPP + CO2 (R00621, EC 1.2.4.2). Catalysed by multifunctional 2-oxoglutarate metabolism enzyme: kgd (AFR_37970). Then: 3-Carboxy-1-hydroxypropyl-ThPP + Enzyme N6-(lipoyl)lysine <=> [Dihydrolipoyllysine-residue succinyltransferase] S-succinyldihydrolipoyllysine + Thiamin diphosphate (R03316, EC 1.2.4.2). Catalysed by multifunctional 2-oxoglutarate metabolism enzyme: kgd. Alternatively: 2-Oxoglutarate + Enzyme N6-(lipoyl)lysine <=> [Dihydrolipoyllysine-residue succinyltransferase] S-succinyldihydrolipoyllysine + CO2 (R01700, EC 1.2.4.2). Catalysed by multifunctional 2-oxoglutarate metabolism enzyme: kgd.
5. [Dihydrolipoyllysine-residue succinyltransferase] S-succinyldihydrolipoyllysine => Succinyl-CoA + Enzyme N6-(dihydrolipoyl)lysine. Succinyl-CoA + Enzyme N6-(dihydrolipoyl)lysine <=> CoA + [Dihydrolipoyllysine-residue succinyltransferase] S-succinyldihydrolipoyllysine (R02570, EC 2.3.1.61). Catalysed by multifunctional 2-oxoglutarate metabolism enzyme: kgd.
6. Enzyme N6-(dihydrolipoyl)lysine <=> Enzyme N6-(lipoyl)lysine. Enzyme N6-(dihydrolipoyl)lysine + NAD+ <=> Enzyme N6-(lipoyl)lysine + NADH + H+ (R07618, EC 1.8.1.4). Catalysed by dihydrolipoyl dehydrogenase: AFR_09260, AFR_25210.
- Alternative to steps 4-5: 2-Oxoglutarate <=> Succinyl-CoA. 2 Reduced ferredoxin + Succinyl-CoA + CO2 + 2 H+ <=> 2 Oxidized ferredoxin + 2-Oxoglutarate + CoA (R01197, EC 1.2.7.11, 1.2.7.3). Catalysed by 2-oxoglutarate/2-oxoacid ferredoxin oxidoreductase subunit alpha: AFR_40125; 2-oxoglutarate/2-oxoacid ferredoxin oxidoreductase subunit beta: AFR_40130.
7. Succinyl-CoA <=> Succinate. ATP + Succinate + CoA <=> ADP + Orthophosphate + Succinyl-CoA (R00405, EC 6.2.1.5). Catalysed by succinyl-CoA synthetase alpha subunit: AFR_05095; succinyl-CoA synthetase beta subunit: sucC (AFR_05090).
8. Succinate <=> Fumarate. Quinone + Succinate <=> Hydroquinone + Fumarate (R02164, EC 1.3.5.1). Catalysed by succinate dehydrogenase flavoprotein subunit: sdhA (AFR_09795), sdhA (AFR_38820); succinate dehydrogenase iron-sulfur subunit: AFR_09790, AFR_38825; succinate dehydrogenase cytochrome b subunit: AFR_09800.
9. Fumarate <=> (S)-Malate. (S)-Malate <=> Fumarate + H2O (R01082, EC 4.2.1.2). Catalysed by fumarate hydratase, class I: AFR_41135; fumarate hydratase, class II: fumC1 (AFR_29285), fumC2 (AFR_41115).
10. (S)-Malate <=> Oxaloacetate. (S)-Malate + NAD+ <=> Oxaloacetate + NADH + H+ (R00342, EC 1.1.1.37). Catalysed by malate dehydrogenase: AFR_05125.

## Reaction sequence 2 (genes listed for only part of it)
1. GTP <=> Formamidopyrimidine nucleoside triphosphate. GTP + H2O <=> Formamidopyrimidine nucleoside triphosphate (R00428, EC 3.5.4.16). Catalysed by GTP cyclohydrolase IA: AFR_41535.
2. Formamidopyrimidine nucleoside triphosphate <=> 2,5-Diaminopyrimidine nucleoside triphosphate. Formamidopyrimidine nucleoside triphosphate + H2O <=> 2,5-Diaminopyrimidine nucleoside triphosphate + Formate (R05046, EC 3.5.4.16). Catalysed by GTP cyclohydrolase IA: AFR_41535.
3. 2,5-Diaminopyrimidine nucleoside triphosphate <=> 2,5-Diamino-6-(5'-triphosphoryl-3',4'-trihydroxy-2'-oxopentyl)-amino-4-oxopyrimidine (R05048, EC 3.5.4.16). Catalysed by GTP cyclohydrolase IA: AFR_41535.
4. 2,5-Diamino-6-(5'-triphosphoryl-3',4'-trihydroxy-2'-oxopentyl)-amino-4-oxopyrimidine <=> 7,8-Dihydroneopterin 3'-triphosphate. 7,8-Dihydroneopterin 3'-triphosphate + H2O <=> 2,5-Diamino-6-(5'-triphosphoryl-3',4'-trihydroxy-2'-oxopentyl)-amino-4-oxopyrimidine (R04639, EC 3.5.4.16). Catalysed by GTP cyclohydrolase IA: AFR_41535.
5. 7,8-Dihydroneopterin 3'-triphosphate <=> Dihydroneopterin phosphate. Reaction R04638. No gene is listed for this step.
6. Dihydroneopterin phosphate <=> 7,8-Dihydroneopterin. Reaction R04621. No gene is listed for this step.
- Alternative to steps 5-6: 7,8-Dihydroneopterin 3'-triphosphate <=> 7,8-Dihydroneopterin. 7,8-Dihydroneopterin 3'-triphosphate + 3 H2O <=> 7,8-Dihydroneopterin + 3 Orthophosphate (R04620, EC 3.1.3.1). Catalysed by alkaline phosphatase: AFR_33465; alkaline phosphatase D: AFR_05135, AFR_07620, AFR_42645.
7. 7,8-Dihydroneopterin <=> 6-(Hydroxymethyl)-7,8-dihydropterin. 7,8-Dihydroneopterin <=> Glycolaldehyde + 6-(Hydroxymethyl)-7,8-dihydropterin (R03504, EC 4.1.2.25). Catalysed by 7,8-dihydroneopterin aldolase/epimerase/oxygenase: AFR_41465.
8. 6-(Hydroxymethyl)-7,8-dihydropterin <=> 6-Hydroxymethyl-7,8-dihydropterin diphosphate. ATP + 6-(Hydroxymethyl)-7,8-dihydropterin <=> AMP + 6-Hydroxymethyl-7,8-dihydropterin diphosphate (R03503, EC 2.7.6.3). Catalysed by 2-amino-4-hydroxy-6-hydroxymethyldihydropteridine diphosphokinase: AFR_41460.
9. From the product of step 7: 6-(Hydroxymethyl)-7,8-dihydropterin <=> Dihydropteroate. 6-(Hydroxymethyl)-7,8-dihydropterin + 4-Aminobenzoate <=> Dihydropteroate + H2O (R03066, EC 2.5.1.15). Catalysed by dihydropteroate synthase: AFR_20040, AFR_41470.
10. From the product of step 8: 6-Hydroxymethyl-7,8-dihydropterin diphosphate <=> Dihydropteroate. 6-Hydroxymethyl-7,8-dihydropterin diphosphate + 4-Aminobenzoate <=> Diphosphate + Dihydropteroate (R03067, EC 2.5.1.15). Catalysed by dihydropteroate synthase: AFR_20040, AFR_41470.
11. Dihydropteroate <=> Dihydrofolate. ATP + Dihydropteroate + L-Glutamate <=> ADP + Orthophosphate + Dihydrofolate (R02237, EC 6.3.2.12, 6.3.2.17). Catalysed by dihydrofolate synthase / folylpolyglutamate synthase: AFR_07585.
12. Dihydrofolate <=> Tetrahydrofolate. Tetrahydrofolate + NAD+ <=> Dihydrofolate + NADH + H+ (R00936, EC 1.5.1.3). Catalysed by dihydrofolate reductase: AFR_35130. Alternatively: Tetrahydrofolate + NADP+ <=> Dihydrofolate + NADPH + H+ (R00939, EC 1.5.1.3). Catalysed by dihydrofolate reductase: AFR_35130.

## Reaction sequence 3
1. beta-D-Glucose 6-phosphate <=> D-Glucono-1,5-lactone 6-phosphate. beta-D-Glucose 6-phosphate + NADP+ <=> D-Glucono-1,5-lactone 6-phosphate + NADPH + H+ (R02736, EC 1.1.1.363, 1.1.1.49). Catalysed by glucose-6-phosphate 1-dehydrogenase: AFR_10625, AFR_19085, AFR_25430. Alternatively: beta-D-Glucose 6-phosphate + NAD+ <=> D-Glucono-1,5-lactone 6-phosphate + NADH + H+ (R10907, EC 1.1.1.363). Catalysed by glucose-6-phosphate 1-dehydrogenase: AFR_10625, AFR_19085, AFR_25430.
2. D-Glucono-1,5-lactone 6-phosphate <=> 6-Phospho-D-gluconate. D-Glucono-1,5-lactone 6-phosphate + H2O <=> 6-Phospho-D-gluconate (R02035, EC 3.1.1.31). Catalysed by 6-phosphogluconolactonase: AFR_10615; 6-phosphogluconolactonase: AFR_06995, AFR_33035.
3. 6-Phospho-D-gluconate <=> D-Ribulose 5-phosphate. 6-Phospho-D-gluconate + NADP+ <=> D-Ribulose 5-phosphate + CO2 + NADPH + H+ (R01528, EC 1.1.1.44). Catalysed by 6-phosphogluconate dehydrogenase: AFR_00015, AFR_24820. Alternatively: 6-Phospho-D-gluconate + NAD+ <=> D-Ribulose 5-phosphate + CO2 + NADH + H+ (R10221, EC 1.1.1.343). Catalysed by 6-phosphogluconate dehydrogenase: AFR_00015, AFR_24820.
4. D-Ribulose 5-phosphate <=> D-Xylulose 5-phosphate (R01529, EC 5.1.3.1). Catalysed by ribulose-phosphate 3-epimerase: AFR_30530.
5. From the product of step 3: D-Ribulose 5-phosphate <=> D-Ribose 5-phosphate. D-Ribose 5-phosphate <=> D-Ribulose 5-phosphate (R01056, EC 5.3.1.6). Catalysed by ribose 5-phosphate isomerase B: AFR_07490.
6. D-Ribose 5-phosphate + D-Xylulose 5-phosphate <=> Sedoheptulose 7-phosphate + D-Glyceraldehyde 3-phosphate. Sedoheptulose 7-phosphate + D-Glyceraldehyde 3-phosphate <=> D-Ribose 5-phosphate + D-Xylulose 5-phosphate (R01641, EC 2.2.1.1). Catalysed by transketolase: AFR_10640, AFR_42335, AFR_42340.
7. Sedoheptulose 7-phosphate + D-Glyceraldehyde 3-phosphate <=> D-Erythrose 4-phosphate + D-Fructose 6-phosphate (R08575, EC 2.2.1.2). Catalysed by transaldolase: AFR_10635.
8. D-Erythrose 4-phosphate + D-Xylulose 5-phosphate <=> D-Fructose 6-phosphate + D-Glyceraldehyde 3-phosphate. D-Fructose 6-phosphate + D-Glyceraldehyde 3-phosphate <=> D-Erythrose 4-phosphate + D-Xylulose 5-phosphate (R01067, EC 2.2.1.1). Catalysed by transketolase: AFR_10640, AFR_42335, AFR_42340.
9. D-Fructose 6-phosphate <=> alpha-D-Glucose 6-phosphate. alpha-D-Glucose 6-phosphate <=> D-Fructose 6-phosphate (R13199, EC 5.3.1.9). Catalysed by glucose-6-phosphate isomerase: AFR_10630, pgi (AFR_20450); glucose/mannose-6-phosphate isomerase: AFR_05725.
10. alpha-D-Glucose 6-phosphate <=> beta-D-Glucose 6-phosphate (R02739, EC 5.3.1.9). Catalysed by glucose-6-phosphate isomerase: AFR_10630, pgi; glucose/mannose-6-phosphate isomerase: AFR_05725.

## Reaction sequence 4
1. Pyruvate <=> (S)-2-Acetolactate. (S)-2-Acetolactate + CO2 <=> 2 Pyruvate (R00226, EC 2.2.1.6). Catalysed by acetolactate synthase I/II/III large subunit: AFR_15705, AFR_36895; acetolactate synthase I/III small subunit: ilvH (AFR_36890).
2. (S)-2-Acetolactate <=> 3-Hydroxy-3-methyl-2-oxobutanoic acid (R05071, EC 1.1.1.86). Catalysed by ketol-acid reductoisomerase: AFR_36885.
3. 3-Hydroxy-3-methyl-2-oxobutanoic acid => (R)-2,3-Dihydroxy-3-methylbutanoate. (R)-2,3-Dihydroxy-3-methylbutanoate + NADP+ <=> 3-Hydroxy-3-methyl-2-oxobutanoic acid + NADPH + H+ (R04440, EC 1.1.1.86). Catalysed by ketol-acid reductoisomerase: AFR_36885.
- Alternative to steps 2-3: (S)-2-Acetolactate => (R)-2,3-Dihydroxy-3-methylbutanoate. (R)-2,3-Dihydroxy-3-methylbutanoate + NADP+ <=> (S)-2-Acetolactate + NADPH + H+ (R04439, EC 1.1.1.86). Catalysed by ketol-acid reductoisomerase: AFR_36885.
4. (R)-2,3-Dihydroxy-3-methylbutanoate <=> 3-Methyl-2-oxobutanoic acid. (R)-2,3-Dihydroxy-3-methylbutanoate <=> 3-Methyl-2-oxobutanoic acid + H2O (R04441, EC 4.2.1.9). Catalysed by dihydroxy-acid dehydratase: AFR_36905.
5. 3-Methyl-2-oxobutanoic acid <=> L-Valine. L-Valine + 2-Oxoglutarate <=> 3-Methyl-2-oxobutanoic acid + L-Glutamate (R01214, EC 2.6.1.42). Catalysed by branched-chain amino acid aminotransferase: AFR_29675, AFR_36855.
6. New starting compound: 2-Oxobutanoate <=> (S)-2-Aceto-2-hydroxybutanoate. Pyruvate + 2-Oxobutanoate <=> (S)-2-Aceto-2-hydroxybutanoate + CO2 (R08648, EC 2.2.1.6). Catalysed by acetolactate synthase I/II/III large subunit: AFR_15705, AFR_36895; acetolactate synthase I/III small subunit: ilvH.
7. (S)-2-Aceto-2-hydroxybutanoate <=> (R)-3-Hydroxy-3-methyl-2-oxopentanoate (R05069, EC 1.1.1.86). Catalysed by ketol-acid reductoisomerase: AFR_36885.
8. (R)-3-Hydroxy-3-methyl-2-oxopentanoate => (R)-2,3-Dihydroxy-3-methylpentanoate. (R)-2,3-Dihydroxy-3-methylpentanoate + NADP+ <=> (R)-3-Hydroxy-3-methyl-2-oxopentanoate + NADPH + H+ (R05068, EC 1.1.1.86). Catalysed by ketol-acid reductoisomerase: AFR_36885.
9. (R)-2,3-Dihydroxy-3-methylpentanoate <=> (S)-3-Methyl-2-oxopentanoic acid. (R)-2,3-Dihydroxy-3-methylpentanoate <=> (S)-3-Methyl-2-oxopentanoic acid + H2O (R05070, EC 4.2.1.9). Catalysed by dihydroxy-acid dehydratase: AFR_36905.
10. (S)-3-Methyl-2-oxopentanoic acid <=> L-Isoleucine. L-Isoleucine + 2-Oxoglutarate <=> (S)-3-Methyl-2-oxopentanoic acid + L-Glutamate (R02199, EC 2.6.1.42). Catalysed by branched-chain amino acid aminotransferase: AFR_29675, AFR_36855.

## Reaction sequence 5
1. 5-Phospho-alpha-D-ribose 1-diphosphate + L-Glutamine <=> 5-Phosphoribosylamine. 5-Phosphoribosylamine + Diphosphate + L-Glutamate <=> L-Glutamine + 5-Phospho-alpha-D-ribose 1-diphosphate + H2O (R01072, EC 2.4.2.14). Catalysed by amidophosphoribosyltransferase: AFR_00740.
2. 5-Phosphoribosylamine <=> 5'-Phosphoribosylglycinamide. ATP + 5-Phosphoribosylamine + Glycine <=> ADP + Orthophosphate + 5'-Phosphoribosylglycinamide (R04144, EC 6.3.4.13). Catalysed by phosphoribosylamine---glycine ligase: AFR_00685.
3. 5'-Phosphoribosylglycinamide <=> 5'-Phosphoribosyl-N-formylglycinamide. 10-Formyltetrahydrofolate + 5'-Phosphoribosylglycinamide <=> Tetrahydrofolate + 5'-Phosphoribosyl-N-formylglycinamide (R04325, EC 2.1.2.2). Catalysed by phosphoribosylglycinamide formyltransferase 1: purN (AFR_05110).
4. 5'-Phosphoribosyl-N-formylglycinamide <=> 2-(Formamido)-N1-(5'-phosphoribosyl)acetamidine. ATP + 5'-Phosphoribosyl-N-formylglycinamide + L-Glutamine + H2O <=> ADP + Orthophosphate + 2-(Formamido)-N1-(5'-phosphoribosyl)acetamidine + L-Glutamate (R04463, EC 6.3.5.3). Catalysed by phosphoribosylformylglycinamidine synthase subunit PurS: AFR_00715; phosphoribosylformylglycinamidine synthase subunit PurQ / glutaminase: AFR_00720; phosphoribosylformylglycinamidine synthase subunit PurL: AFR_00725.
5. 2-(Formamido)-N1-(5'-phosphoribosyl)acetamidine <=> Aminoimidazole ribotide. ATP + 2-(Formamido)-N1-(5'-phosphoribosyl)acetamidine <=> ADP + Orthophosphate + Aminoimidazole ribotide (R04208, EC 6.3.3.1). Catalysed by phosphoribosylformylglycinamidine cyclo-ligase: AFR_00745.
6. Aminoimidazole ribotide <=> 5-Carboxyamino-1-(5-phospho-D-ribosyl)imidazole. ATP + Aminoimidazole ribotide + HCO3- <=> ADP + Orthophosphate + 5-Carboxyamino-1-(5-phospho-D-ribosyl)imidazole (R07404, EC 6.3.4.18). Catalysed by 5-(carboxyamino)imidazole ribonucleotide synthase: AFR_05550.
7. 5-Carboxyamino-1-(5-phospho-D-ribosyl)imidazole <=> 1-(5-Phospho-D-ribosyl)-5-amino-4-imidazolecarboxylate (R07405, EC 5.4.99.18). Catalysed by 5-(carboxyamino)imidazole ribonucleotide mutase: AFR_05555.
8. 1-(5-Phospho-D-ribosyl)-5-amino-4-imidazolecarboxylate <=> 1-(5'-Phosphoribosyl)-5-amino-4-(N-succinocarboxamide)-imidazole. ATP + 1-(5-Phospho-D-ribosyl)-5-amino-4-imidazolecarboxylate + L-Aspartate <=> ADP + Orthophosphate + 1-(5'-Phosphoribosyl)-5-amino-4-(N-succinocarboxamide)-imidazole (R04591, EC 6.3.2.6). Catalysed by phosphoribosylaminoimidazole-succinocarboxamide synthase: AFR_42110.
9. 1-(5'-Phosphoribosyl)-5-amino-4-(N-succinocarboxamide)-imidazole <=> 1-(5'-Phosphoribosyl)-5-amino-4-imidazolecarboxamide. 1-(5'-Phosphoribosyl)-5-amino-4-(N-succinocarboxamide)-imidazole <=> Fumarate + 1-(5'-Phosphoribosyl)-5-amino-4-imidazolecarboxamide (R04559, EC 4.3.2.2). Catalysed by adenylosuccinate lyase: AFR_00705.
10. 1-(5'-Phosphoribosyl)-5-amino-4-imidazolecarboxamide <=> 1-(5'-Phosphoribosyl)-5-formamido-4-imidazolecarboxamide. 10-Formyltetrahydrofolate + 1-(5'-Phosphoribosyl)-5-amino-4-imidazolecarboxamide <=> Tetrahydrofolate + 1-(5'-Phosphoribosyl)-5-formamido-4-imidazolecarboxamide (R04560, EC 2.1.2.3). Catalysed by phosphoribosylaminoimidazolecarboxamide formyltransferase / IMP cyclohydrolase: purH (AFR_05115).
11. 1-(5'-Phosphoribosyl)-5-formamido-4-imidazolecarboxamide <=> IMP. IMP + H2O <=> 1-(5'-Phosphoribosyl)-5-formamido-4-imidazolecarboxamide (R01127, EC 3.5.4.10). Catalysed by phosphoribosylaminoimidazolecarboxamide formyltransferase / IMP cyclohydrolase: purH.

## Reaction sequence 6
1. alpha-D-Glucose <=> alpha-D-Glucose 6-phosphate. ATP + alpha-D-Glucose <=> ADP + alpha-D-Glucose 6-phosphate (R01786, EC 2.7.1.2). Catalysed by glucokinase: AFR_09555, AFR_25500, AFR_41025. Alternatively: Polyphosphate + alpha-D-Glucose <=> Polyphosphate + alpha-D-Glucose 6-phosphate (R02189, EC 2.7.1.63). Catalysed by polyphosphate glucokinase: AFR_27065, AFR_34860.
2. alpha-D-Glucose 6-phosphate <=> D-Fructose 6-phosphate. Reaction R13199 (AFR_10630, pgi, AFR_05725), as in step 9 of reaction sequence 3.
3. D-Fructose 6-phosphate <=> D-Fructose 1,6-bisphosphate. ATP + D-Fructose 6-phosphate <=> ADP + D-Fructose 1,6-bisphosphate (R00756, EC 2.7.1.11). Catalysed by 6-phosphofructokinase 1: AFR_30340; ATP-dependent phosphofructokinase / diphosphate-dependent phosphofructokinase: AFR_09625.
4. D-Fructose 1,6-bisphosphate <=> Glycerone phosphate + D-Glyceraldehyde 3-phosphate (R01068, EC 4.1.2.13). Catalysed by fructose-bisphosphate aldolase, class II: AFR_00630, AFR_22490, AFR_23220; fructose-bisphosphate aldolase, class I: AFR_33860.
5. Glycerone phosphate <=> D-Glyceraldehyde 3-phosphate. D-Glyceraldehyde 3-phosphate <=> Glycerone phosphate (R01015, EC 5.3.1.1). Catalysed by triosephosphate isomerase (TIM): tpiA (AFR_10575).
6. D-Glyceraldehyde 3-phosphate <=> 3-Phospho-D-glyceroyl phosphate. D-Glyceraldehyde 3-phosphate + Orthophosphate + NAD+ <=> 3-Phospho-D-glyceroyl phosphate + NADH + H+ (R01061, EC 1.2.1.12). Catalysed by glyceraldehyde 3-phosphate dehydrogenase (phosphorylating): AFR_08965, AFR_10565, AFR_34140.
7. 3-Phospho-D-glyceroyl phosphate <=> 3-Phospho-D-glycerate. ATP + 3-Phospho-D-glycerate <=> ADP + 3-Phospho-D-glyceroyl phosphate (R01512, EC 2.7.2.3). Catalysed by phosphoglycerate kinase: pgk (AFR_10570).
8. 3-Phospho-D-glycerate <=> 2-Phospho-D-glycerate. 2-Phospho-D-glycerate <=> 3-Phospho-D-glycerate (R01518, EC 5.4.2.11). Catalysed by 2,3-bisphosphoglycerate-dependent phosphoglycerate mutase: AFR_23065, AFR_40285.
9. 2-Phospho-D-glycerate <=> Phosphoenolpyruvate. 2-Phospho-D-glycerate <=> Phosphoenolpyruvate + H2O (R00658, EC 4.2.1.11). Catalysed by enolase 1/2/3: eno (AFR_05325), AFR_22735.
10. Phosphoenolpyruvate <=> Pyruvate. ATP + Pyruvate <=> ADP + Phosphoenolpyruvate (R00200, EC 2.7.1.40). Catalysed by pyruvate kinase: AFR_10365.

## Reaction sequence 7
1. 5-Phospho-alpha-D-ribose 1-diphosphate <=> 1-(5-Phospho-D-ribosyl)-ATP. 1-(5-Phospho-D-ribosyl)-ATP + Diphosphate <=> ATP + 5-Phospho-alpha-D-ribose 1-diphosphate (R01071, EC 2.4.2.17). Catalysed by ATP phosphoribosyltransferase: hisG (AFR_30475).
2. 1-(5-Phospho-D-ribosyl)-ATP <=> Phosphoribosyl-AMP. 1-(5-Phospho-D-ribosyl)-ATP + H2O <=> Phosphoribosyl-AMP + Diphosphate (R04035, EC 3.6.1.31). Catalysed by phosphoribosyl-ATP pyrophosphohydrolase: hisE (AFR_30480).
3. Phosphoribosyl-AMP <=> 5-(5-Phospho-D-ribosylaminoformimino)-1-(5-phosphoribosyl)-imidazole-4-carboxamide. Phosphoribosyl-AMP + H2O <=> 5-(5-Phospho-D-ribosylaminoformimino)-1-(5-phosphoribosyl)-imidazole-4-carboxamide (R04037, EC 3.5.4.19). Catalysed by phosphoribosyl-AMP cyclohydrolase: AFR_10285.
4. 5-(5-Phospho-D-ribosylaminoformimino)-1-(5-phosphoribosyl)-imidazole-4-carboxamide <=> N-(5'-Phospho-D-1'-ribulosylformimino)-5-amino-1-(5''-phospho-D-ribosyl)-4-imidazolecarboxamide (R04640, EC 5.3.1.16). Catalysed by phosphoribosyl isomerase A: AFR_10135.
5. N-(5'-Phospho-D-1'-ribulosylformimino)-5-amino-1-(5''-phospho-D-ribosyl)-4-imidazolecarboxamide <=> D-erythro-1-(Imidazol-4-yl)glycerol 3-phosphate. N-(5'-Phospho-D-1'-ribulosylformimino)-5-amino-1-(5''-phospho-D-ribosyl)-4-imidazolecarboxamide + L-Glutamine <=> D-erythro-1-(Imidazol-4-yl)glycerol 3-phosphate + 1-(5'-Phosphoribosyl)-5-amino-4-imidazolecarboxamide + L-Glutamate (R04558, EC 4.3.2.10). Catalysed by imidazole glycerol-phosphate synthase subunit HisF: AFR_10155; imidazole glycerol-phosphate synthase subunit HisH: hisH (AFR_10125).
6. D-erythro-1-(Imidazol-4-yl)glycerol 3-phosphate <=> 3-(Imidazol-4-yl)-2-oxopropyl phosphate. D-erythro-1-(Imidazol-4-yl)glycerol 3-phosphate <=> 3-(Imidazol-4-yl)-2-oxopropyl phosphate + H2O (R03457, EC 4.2.1.19). Catalysed by imidazoleglycerol-phosphate dehydratase: hisB (AFR_10115).
7. 3-(Imidazol-4-yl)-2-oxopropyl phosphate <=> L-Histidinol phosphate. L-Histidinol phosphate + 2-Oxoglutarate <=> 3-(Imidazol-4-yl)-2-oxopropyl phosphate + L-Glutamate (R03243, EC 2.6.1.9). Catalysed by histidinol-phosphate aminotransferase: AFR_07360, AFR_08260, AFR_10110, AFR_41165.
8. L-Histidinol phosphate <=> L-Histidinol. L-Histidinol phosphate + H2O <=> L-Histidinol + Orthophosphate (R03013, EC 3.1.3.15). Catalysed by histidinol-phosphatase (PHP family): AFR_23070; histidinol-phosphatase: AFR_26270, AFR_38150.
9. L-Histidinol <=> L-Histidinal. L-Histidinol + NAD+ <=> L-Histidinal + NADH + H+ (R03012, EC 1.1.1.23). Catalysed by histidinol dehydrogenase: hisD (AFR_10105).
10. L-Histidinal <=> L-Histidine. L-Histidinal + H2O + NAD+ <=> L-Histidine + NADH + H+ (R01163, EC 1.1.1.23). Catalysed by histidinol dehydrogenase: hisD.

## Reaction sequence 8
1. L-Aspartate <=> 4-Phospho-L-aspartate. ATP + L-Aspartate <=> ADP + 4-Phospho-L-aspartate (R00480, EC 2.7.2.4). Catalysed by aspartate kinase: AFR_41745.
2. 4-Phospho-L-aspartate <=> L-Aspartate 4-semialdehyde. L-Aspartate 4-semialdehyde + Orthophosphate + NADP+ <=> 4-Phospho-L-aspartate + NADPH + H+ (R02291, EC 1.2.1.11). Catalysed by aspartate-semialdehyde dehydrogenase: AFR_09010, AFR_41740.
3. L-Aspartate 4-semialdehyde <=> (2S,4S)-4-Hydroxy-2,3,4,5-tetrahydrodipicolinate. L-Aspartate 4-semialdehyde + Pyruvate <=> (2S,4S)-4-Hydroxy-2,3,4,5-tetrahydrodipicolinate + H2O (R10147, EC 4.3.3.7). Catalysed by 4-hydroxy-tetrahydrodipicolinate synthase: AFR_21635, AFR_35845.
4. (2S,4S)-4-Hydroxy-2,3,4,5-tetrahydrodipicolinate <=> 2,3,4,5-Tetrahydrodipicolinate. 2,3,4,5-Tetrahydrodipicolinate + NAD+ + H2O <=> (2S,4S)-4-Hydroxy-2,3,4,5-tetrahydrodipicolinate + NADH + H+ (R04198, EC 1.17.1.8). Catalysed by 4-hydroxy-tetrahydrodipicolinate reductase: AFR_35895. Alternatively: 2,3,4,5-Tetrahydrodipicolinate + NADP+ + H2O <=> (2S,4S)-4-Hydroxy-2,3,4,5-tetrahydrodipicolinate + NADPH + H+ (R04199, EC 1.17.1.8). Catalysed by 4-hydroxy-tetrahydrodipicolinate reductase: AFR_35895.
5. 2,3,4,5-Tetrahydrodipicolinate <=> N-Succinyl-2-L-amino-6-oxoheptanedioate. Succinyl-CoA + 2,3,4,5-Tetrahydrodipicolinate + H2O <=> CoA + N-Succinyl-2-L-amino-6-oxoheptanedioate (R04365, EC 2.3.1.117). Catalysed by 2,3,4,5-tetrahydropyridine-2,6-dicarboxylate N-succinyltransferase: AFR_38530.
6. N-Succinyl-2-L-amino-6-oxoheptanedioate <=> N-Succinyl-LL-2,6-diaminoheptanedioate. N-Succinyl-LL-2,6-diaminoheptanedioate + 2-Oxoglutarate <=> N-Succinyl-2-L-amino-6-oxoheptanedioate + L-Glutamate (R04475, EC 2.6.1.17). Catalysed by acetylornithine/N-succinyldiaminopimelate aminotransferase: argD (AFR_30230); N-succinyldiaminopimelate aminotransferase: AFR_04800.
7. N-Succinyl-LL-2,6-diaminoheptanedioate <=> LL-2,6-Diaminoheptanedioate. N-Succinyl-LL-2,6-diaminoheptanedioate + H2O <=> Succinate + LL-2,6-Diaminoheptanedioate (R02734, EC 3.5.1.18). Catalysed by succinyl-diaminopimelate desuccinylase: AFR_22230, AFR_32575, AFR_38505.
8. LL-2,6-Diaminoheptanedioate <=> meso-2,6-Diaminoheptanedioate (R02735, EC 5.1.1.7). Catalysed by diaminopimelate epimerase: dapF (AFR_35550).
9. meso-2,6-Diaminoheptanedioate <=> L-Lysine. meso-2,6-Diaminoheptanedioate <=> L-Lysine + CO2 (R00451, EC 4.1.1.20). Catalysed by diaminopimelate decarboxylase: AFR_15940, AFR_18365, AFR_37490.

## Reaction sequence 9
1. L-Glutamate <=> L-Glutamyl-tRNA(Glu). tRNA(Glu) + L-Glutamate + ATP <=> L-Glutamyl-tRNA(Glu) + Diphosphate + AMP (R05578, EC 6.1.1.17). Catalysed by glutamyl-tRNA synthetase: gltX (AFR_08735).
2. L-Glutamyl-tRNA(Glu) <=> (S)-4-Amino-5-oxopentanoate. L-Glutamyl-tRNA(Glu) + NADPH + H+ <=> (S)-4-Amino-5-oxopentanoate + tRNA(Glu) + NADP+ (R04109, EC 1.2.1.70). Catalysed by glutamyl-tRNA reductase: hemA (AFR_40180).
3. (S)-4-Amino-5-oxopentanoate <=> 5-Aminolevulinate. 5-Aminolevulinate <=> (S)-4-Amino-5-oxopentanoate (R02272, EC 5.4.3.8). Catalysed by glutamate-1-semialdehyde 2,1-aminomutase: AFR_01320, AFR_17690.
4. 5-Aminolevulinate <=> Porphobilinogen. 2 5-Aminolevulinate <=> Porphobilinogen + 2 H2O (R00036, EC 4.2.1.24). Catalysed by porphobilinogen synthase: AFR_40165.
5. Porphobilinogen <=> Hydroxymethylbilane. 4 Porphobilinogen + H2O <=> Hydroxymethylbilane + 4 Ammonia (R00084, EC 2.5.1.61). Catalysed by hydroxymethylbilane synthase: AFR_40175.
6. Hydroxymethylbilane <=> Uroporphyrinogen III. Hydroxymethylbilane <=> Uroporphyrinogen III + H2O (R03165, EC 4.2.1.75). Catalysed by uroporphyrinogen-III synthase: AFR_04780, AFR_18665; uroporphyrinogen III methyltransferase / synthase: AFR_40170.
7. Uroporphyrinogen III <=> Coproporphyrinogen III. Uroporphyrinogen III <=> Coproporphyrinogen III + 4 CO2 (R03197, EC 4.1.1.37). Catalysed by uroporphyrinogen decarboxylase: AFR_35175.
8. Coproporphyrinogen III <=> Protoporphyrinogen IX. Coproporphyrinogen III + 2 S-Adenosyl-L-methionine <=> Protoporphyrinogen IX + 2 CO2 + 2 L-Methionine + 2 5'-Deoxyadenosine (R06895, EC 1.3.98.3). Catalysed by oxygen-independent coproporphyrinogen III oxidase: AFR_03635.
9. Protoporphyrinogen IX <=> Protoporphyrin. Protoporphyrinogen IX + 3 Oxygen <=> Protoporphyrin + 3 Hydrogen peroxide (R03222, EC 1.3.3.4). Catalysed by protoporphyrinogen/coproporphyrinogen III oxidase: AFR_35170.
10. Protoporphyrin <=> Heme. Protoporphyrin + Fe2+ <=> Heme + 2 H+ (R00310, EC 4.98.1.1). Catalysed by protoporphyrin/coproporphyrin ferrochelatase: hemH (AFR_11055).

## Reaction sequence 10
1. Oxaloacetate <=> Phosphoenolpyruvate. GTP + Oxaloacetate <=> GDP + Phosphoenolpyruvate + CO2 (R00431, EC 4.1.1.32). Catalysed by phosphoenolpyruvate carboxykinase (GTP): AFR_39290. Alternatively: ITP + Oxaloacetate <=> IDP + Phosphoenolpyruvate + CO2 (R00726, EC 4.1.1.32). Catalysed by phosphoenolpyruvate carboxykinase (GTP): AFR_39290.
2. Phosphoenolpyruvate <=> 2-Phospho-D-glycerate. Reaction R00658 (eno, AFR_22735), as in step 9 of reaction sequence 6.
3. 2-Phospho-D-glycerate <=> 3-Phospho-D-glycerate. Reaction R01518 (AFR_23065, AFR_40285), as in step 8 of reaction sequence 6.
4. 3-Phospho-D-glycerate <=> 3-Phospho-D-glyceroyl phosphate. Reaction R01512 (pgk), as in step 7 of reaction sequence 6.
5. 3-Phospho-D-glyceroyl phosphate <=> D-Glyceraldehyde 3-phosphate. Reaction R01061 (AFR_08965, AFR_10565, AFR_34140), as in step 6 of reaction sequence 6.
6. D-Glyceraldehyde 3-phosphate <=> Glycerone phosphate. Reaction R01015 (tpiA), as in step 5 of reaction sequence 6.
7. Glycerone phosphate + D-Glyceraldehyde 3-phosphate <=> D-Fructose 1,6-bisphosphate. Reaction R01068 (AFR_00630, AFR_22490, AFR_23220, AFR_33860), as in step 4 of reaction sequence 6.
8. D-Fructose 1,6-bisphosphate <=> D-Fructose 6-phosphate. D-Fructose 1,6-bisphosphate + H2O <=> D-Fructose 6-phosphate + Orthophosphate (R00762, EC 3.1.3.11). Catalysed by fructose-1,6-bisphosphatase II: glpX (AFR_39225).

## Reaction sequence 11
1. D-Glyceraldehyde 3-phosphate + Pyruvate <=> 1-Deoxy-D-xylulose 5-phosphate. Pyruvate + D-Glyceraldehyde 3-phosphate <=> 1-Deoxy-D-xylulose 5-phosphate + CO2 (R05636, EC 2.2.1.7). Catalysed by 1-deoxy-D-xylulose-5-phosphate synthase: AFR_14335, AFR_35250.
2. 1-Deoxy-D-xylulose 5-phosphate <=> 2-C-Methyl-D-erythritol 4-phosphate. 2-C-Methyl-D-erythritol 4-phosphate + NADP+ <=> 1-Deoxy-D-xylulose 5-phosphate + NADPH + H+ (R05688, EC 1.1.1.267). Catalysed by 1-deoxy-D-xylulose-5-phosphate reductoisomerase: AFR_36150.
3. 2-C-Methyl-D-erythritol 4-phosphate <=> 4-(Cytidine 5'-diphospho)-2-C-methyl-D-erythritol. 2-C-Methyl-D-erythritol 4-phosphate + CTP <=> 4-(Cytidine 5'-diphospho)-2-C-methyl-D-erythritol + Diphosphate (R05633, EC 2.7.7.60). Catalysed by 2-C-methyl-D-erythritol 4-phosphate cytidylyltransferase: AFR_41275.
4. 4-(Cytidine 5'-diphospho)-2-C-methyl-D-erythritol <=> 2-Phospho-4-(cytidine 5'-diphospho)-2-C-methyl-D-erythritol. 4-(Cytidine 5'-diphospho)-2-C-methyl-D-erythritol + ATP <=> 2-Phospho-4-(cytidine 5'-diphospho)-2-C-methyl-D-erythritol + ADP (R05634, EC 2.7.1.148). Catalysed by 4-diphosphocytidyl-2-C-methyl-D-erythritol kinase: AFR_39790.
5. 2-Phospho-4-(cytidine 5'-diphospho)-2-C-methyl-D-erythritol <=> 2-C-Methyl-D-erythritol 2,4-cyclodiphosphate. 2-Phospho-4-(cytidine 5'-diphospho)-2-C-methyl-D-erythritol <=> 2-C-Methyl-D-erythritol 2,4-cyclodiphosphate + CMP (R05637, EC 4.6.1.12). Catalysed by 2-C-methyl-D-erythritol 2,4-cyclodiphosphate synthase: AFR_41270.
6. 2-C-Methyl-D-erythritol 2,4-cyclodiphosphate <=> 1-Hydroxy-2-methyl-2-butenyl 4-diphosphate. 2-C-Methyl-D-erythritol 2,4-cyclodiphosphate + 2 Reduced ferredoxin <=> 1-Hydroxy-2-methyl-2-butenyl 4-diphosphate + H2O + 2 Oxidized ferredoxin (R08689, EC 1.17.7.1). Catalysed by (E)-4-hydroxy-3-methylbut-2-enyl-diphosphate synthase: ispG (AFR_36140). Alternatively: 1-Hydroxy-2-methyl-2-butenyl 4-diphosphate + H2O + Oxidized flavodoxin <=> 2-C-Methyl-D-erythritol 2,4-cyclodiphosphate + Reduced flavodoxin (R10859, EC 1.17.7.3). Catalysed by (E)-4-hydroxy-3-methylbut-2-enyl-diphosphate synthase: ispG.
7. 1-Hydroxy-2-methyl-2-butenyl 4-diphosphate <=> Isopentenyl diphosphate. 1-Hydroxy-2-methyl-2-butenyl 4-diphosphate + 2 Reduced ferredoxin + 2 H+ <=> Isopentenyl diphosphate + 2 Oxidized ferredoxin + H2O (R05884, EC 1.17.7.4). Catalysed by 4-hydroxy-3-methylbut-2-en-1-yl diphosphate reductase: ispH (AFR_39195).
8. Isopentenyl diphosphate <=> Dimethylallyl diphosphate (R01123, EC 5.3.3.2). Catalysed by isopentenyl-diphosphate Delta-isomerase: AFR_00880.

## Reaction sequence 12 (genes listed for only part of it)
1. Catechol <=> 2-Hydroxymuconate semialdehyde. Catechol + Oxygen <=> 2-Hydroxymuconate semialdehyde (R00816, EC 1.13.11.2). Catalysed by catechol 2,3-dioxygenase: AFR_28660.
2. 2-Hydroxymuconate semialdehyde <=> 2-Hydroxymuconate. Reaction R02762. No gene is listed for this step.
3. 2-Hydroxymuconate <=> gamma-Oxalocrotonate (R03966, EC 5.3.2.6). Catalysed by 4-oxalocrotonate tautomerase: AFR_35625.
4. gamma-Oxalocrotonate <=> 2-Hydroxy-2,4-pentadienoate. Reaction R02602. No gene is listed for this step.

The pathway described above: Metabolic pathways - Actinoplanes friuliensis
KEGG pathway afs01100
Class: Pathway map
